Fructose and mannose metabolism in Shigella flexneri 2002017
Subsystem of AGORA 1.03 Shigella flexneri 2002017, a genome-scale metabolic model of Shigella flexneri 2002017. It holds 21 reactions and 28 genes.

1. L-fucose isomerase, EC 5.3.1.3
   L-fucose <=> L-fuculose  (cytosol)
   Genes: g.2556.peg.2360

2. L-fuculokinase, EC 2.7.1.51
   ATP + L-fuculose => ADP + L-Fuculose 1-phosphate + H+  (cytosol)
   Genes: g.2556.peg.2029 or g.2556.peg.2626 or g.2556.peg.2383

3. L-fuculose 1-phosphate aldolase, EC 4.1.2.17
   L-Fuculose 1-phosphate <=> Dihydroxyacetone phosphate + (S)-lactaldehyde  (cytosol)
   Genes: g.2556.peg.2129 or (g.2556.peg.3208 or g.2556.peg.3429)

4. D-Fructose 1-Phosphate D-Glyceraldehyde-3-Phosphate-Lyase, EC 4.1.2.13
   D-Fructose 1-phosphate <=> Dihydroxyacetone phosphate + D-Glyceraldehyde  (cytosol)
   Genes: g.2556.peg.2032

5. Rhamnulose-1-phosphate aldolase, EC 4.1.2.19
   L-Rhamnulose 1-phosphate <=> Dihydroxyacetone phosphate + (S)-lactaldehyde  (cytosol)
   Genes: g.2556.peg.4991

6. Fucokinase, EC 2.7.1.52
   ATP + L-fucose => ADP + L-Fucose 1-phosphate + H+  (cytosol)
   Genes: g.2556.peg.1814

7. mannitol-1-phosphate 5-dehydrogenase, EC 1.1.1.17
   D-Mannitol 1-phosphate + NAD+ <=> D-Fructose 6-phosphate + H+ + NADH  (cytosol)
   Genes: g.2556.peg.3870 or g.2556.peg.3870

8. Mannose-6-Phosphate Isomerase, EC 5.3.1.8
   D-Mannose 6-phosphate <=> D-Fructose 6-phosphate  (cytosol)
   Genes: g.2556.peg.1874 or g.2556.peg.1053

9. sorbitol-6-phosphate dehydrogenase, EC 1.1.1.140
   NAD+ + D-Sorbitol 6-phosphate <=> D-Fructose 6-phosphate + H+ + NADH  (cytosol)
   Genes: (g.2556.peg.4236 or g.2556.peg.2456) or (g.2556.peg.2456 or g.2556.peg.4236)

10. mannose-1-phosphate guanylyltransferase, EC 2.7.7.13
   GTP + H+ + D-Mannose 1-phosphate => GDP-alpha-D-mannose(2-) + Diphosphate  (cytosol)
   Genes: g.2556.peg.1874 or g.2556.peg.1874

11. GDP-D-Mannose Dehydratase, EC 4.2.1.47
   GDP-alpha-D-mannose(2-) => GDP-4-dehydro-6-deoxy-alpha-D-mannose(2-) + H2O  (cytosol)
   Genes: g.2556.peg.1319

12. GDP-L-Fucose Synthase, EC 1.1.1.271
   GDP-4-dehydro-6-deoxy-alpha-D-mannose(2-) + H+ + NADPH => GDP-L-fucose(2-) + NADP+  (cytosol)
   Genes: g.2556.peg.1154

13. mannitol 1 phosphatase
   H2O + D-Mannitol 1-phosphate => D-Mannitol + phosphate  (cytosol)
   Genes: g.2556.peg.461

14. Phosphomannomutase, EC 5.4.2.8
   D-Mannose 1-phosphate <=> D-Mannose 6-phosphate  (cytosol)
   Genes: g.2556.peg.1705

15. L-rhamnose isomerase, EC 5.3.1.14
   L-Rhamnose <=> L-Rhamnulose  (cytosol)
   Genes: g.2556.peg.4227 or g.2556.peg.4227

16. rhamnulokinase, EC 2.7.1.5
   ATP + L-Rhamnulose => ADP + H+ + L-Rhamnulose 1-phosphate  (cytosol)
   Genes: g.2556.peg.4412

17. D-Sorbitol Dehydrogenase (D-Fructose Producing), EC 1.1.1.14, 1.1.1.15
   NAD+ + D-glucitol => D-Fructose + H+ + NADH  (cytosol)
   Genes: g.2556.peg.4192 or g.2556.peg.4749

18. Hexokinase (D-Fructose:ATP), EC 2.7.1.1, 2.7.1.4
   ATP + D-Fructose => ADP + D-Fructose 6-phosphate + H+  (cytosol)

19. Ketohexokinase, EC 2.7.1.3
   ATP + D-Fructose => ADP + D-Fructose 1-phosphate + H+  (cytosol)
   Genes: g.2556.peg.4780

20. xylose isomerase, EC 5.3.1.5
   D-glucose <=> D-Fructose  (cytosol)
   Genes: (g.2556.peg.3560 or g.2556.peg.3110) or g.2556.peg.4850

21. L-sorbose 1-phosphate reductase
   NADPH + L-Sorbose 1-phosphate <=> NADP+ + D-Sorbitol 6-phosphate  (cytosol)
   Genes: g.2556.peg.4511